Wood Ljungadhl Pathway in an organism or community that the file does not name
Subsystem of EhepatopenaeiTH1 (maureencarey/paradigm), a genome-scale metabolic model of an organism or community that the file does not name. It holds 3 reactions.
The model file names no subsystems; reactions are grouped by the subsystem or pathway that their identifiers have in BiGG, VMH, KEGG or MetaCyc, so a group may be only a fragment of its pathway.

1. 5,10-methylenetetrahydrofolate reductase (Ferredoxin) Electron bifurcating
   Ferredoxin (oxidized form 4:2) + H+ + 5,10-Methylenetetrahydrofolate + 2 Nicotinamide adenine dinucleotide - reduced => 5-Methyltetrahydrofolate + Ferredoxin (reduced form 4:2) + 2 Nicotinamide adenine dinucleotide  (cytoplasm)

2. Methyltetrahydrofolate:corrinoid/iron-sulfur protein methyltransferase (MeTr)
   5-Methyltetrahydrofolate + Corrinoid Iron sulfur protein => Methylcorrinoid iron sulfur protein + 5,6,7,8-Tetrahydrofolate  (cytoplasm)

3. CODH/Acetyl-CoA synthase (Wood-Ljundahl)
   CO2 + Coenzyme A + Ferredoxin (reduced form 4:2) + H+ + Methylcorrinoid iron sulfur protein => Acetyl-CoA + Corrinoid Iron sulfur protein + Ferredoxin (oxidized form 4:2) + H2O  (cytoplasm)